Oxford Tomato Core Model (ljs1002/Shameer-et-al-Predicting-metabolism-during-growth-by-osmotic-cell-expansion): Rubisco shunt
Organism: an organism or community that the file does not name
14 reactions.

1. RIBULP3EPIM-RXN:ribulose phosphate 3-epimerase, EC 5.1.3.1
   RIBULOSE-5P <-> XYLULOSE-5-PHOSPHATE  (cytoplasm)

2. 3PGAREARR-RXN:Phosphoglycerate mutase, EC 5.4.2.1
   3-Phosphoglycerate <-> 2-PG  (cytoplasm)

3. 2PGADEHYDRAT-RXN:Phosphopyruvate hydratase, EC 4.2.1.11
   2-PG <-> PHOSPHO-ENOL-PYRUVATE + H2O  (cytoplasm)

4. PEPDEPHOS-RXN:Pyruvate kinase, EC 2.7.1.40
   0.85 H+ + 0.5 ADP + PHOSPHO-ENOL-PYRUVATE + 0.5 aADP -> 0.35 aATP + 0.65 ATP + Pyruvate  (cytoplasm)

5. RIBULOSE-BISPHOSPHATE-CARBOXYLASE-RXN:Ribulose-bisphosphate carboxylase, EC 4.1.1.39
   CARBON-DIOXIDE + H2O + D-RIBULOSE-15-P2 -> 2 H+ + 2 3-Phosphoglycerate  (plastid)

6. 3PGAREARR-RXN:Phosphoglycerate mutase, EC 5.4.2.1
   3-Phosphoglycerate <-> 2-PG  (plastid)

7. 2PGADEHYDRAT-RXN:Phosphopyruvate hydratase, EC 4.2.1.11
   2-PG <-> PHOSPHO-ENOL-PYRUVATE + H2O  (plastid)

8. PEPDEPHOS-RXN:Pyruvate kinase, EC 2.7.1.40
   0.9 H+ + 0.2 aADP + PHOSPHO-ENOL-PYRUVATE + 0.8 ADP -> Pyruvate + 0.9 ATP + 0.1 aATP  (plastid)

9. PHOSPHORIBULOKINASE-RXN:Phosphoribulokinase, EC 2.7.1.19
   0.1 aATP + 0.9 ATP + RIBULOSE-5P -> 0.8 ADP + 0.9 H+ + D-RIBULOSE-15-P2 + 0.2 aADP  (plastid)

10. 1TRANSKETO-RXN:Transketolase, EC 2.2.1.1
   Glyceraldehyde3-phosphate + D-SEDOHEPTULOSE-7-P <-> XYLULOSE-5-PHOSPHATE + RIBOSE_5P  (plastid)

11. RIB5PISOM-RXN:Ribose 5-phosphate epimerase, EC 5.3.1.6
   RIBOSE_5P <-> RIBULOSE-5P  (plastid)

12. RIBULP3EPIM-RXN:ribulose phosphate 3-epimerase, EC 5.1.3.1
   RIBULOSE-5P <-> XYLULOSE-5-PHOSPHATE  (plastid)

13. 2TRANSKETO-RXN:Transketolase, EC 2.2.1.1
   XYLULOSE-5-PHOSPHATE + ERYTHROSE-4P <-> Glyceraldehyde3-phosphate + FRUCTOSE-6P  (plastid)

14. TRANSALDOL-RXN:Transaldolase, EC 2.2.1.2
   Glyceraldehyde3-phosphate + D-SEDOHEPTULOSE-7-P <-> ERYTHROSE-4P + FRUCTOSE-6P  (plastid)